Alanine, aspartate and glutamate metabolism in Thermus scotoductus SA-01
Subsystem of KBase model GCF_000187005.1, a genome-scale metabolic model of Thermus scotoductus SA-01. It holds 15 reactions and 20 genes.
The model file names no subsystems; reactions are grouped by the subsystem or pathway that their identifiers have in BiGG, VMH, KEGG or MetaCyc, so a group may be only a fragment of its pathway.

- H2O + O2 + L-Aspartate => NH3 + H2O2 + Oxaloacetate in the cytosol. L-Aspartic acid:oxygen oxidoreductase (deaminating) (EC 1.4.3.16, 1.4.3.2), encoded by TSC_RS06025. KEGG R00357.
- 2-Oxoglutarate + L-Aspartate <=> L-Glutamate + Oxaloacetate in the cytosol. L-Aspartate:2-oxoglutarate aminotransferase (EC 2.6.1.1), encoded by TSC_RS00605 and TSC_RS12070 and TSC_RS06625. KEGG R00355.
- L-Glutamine + D-fructose-6-phosphate <=> L-Glutamate + D-Glucosamine phosphate in the cytosol. L-glutamine:D-fructose-6-phosphate isomerase (deaminating) (EC 2.6.1.16), encoded by TSC_RS11925. KEGG R00768.
- 2 H2O + NAD + 1-Pyrroline-5-carboxylate <=> NADH + L-Glutamate + H+ in the cytosol. (S)-1-pyrroline-5-carboxylate:NAD+ oxidoreductase (EC 1.5.1.12), encoded by TSC_RS11130. KEGG R00707.
- H2O + NAD + L-Glutamate <=> NADH + NH3 + 2-Oxoglutarate + H+ in the cytosol. L-Glutamate:NAD+ oxidoreductase (deaminating) (EC 1.4.1.2, 1.4.1.3, 1.4.1.4), encoded by TSC_RS10830 and TSC_RS10825. KEGG R00243.
- 2-Oxoglutarate + GABA <=> L-Glutamate + 4-Oxobutanoate in the cytosol. 4-Aminobutanoate:2-oxoglutarate aminotransferase (EC 2.6.1.19), encoded by TSC_RS06255 and TSC_RS05035 and TSC_RS06310. KEGG R01648.
- ATP + NH3 + L-Glutamate => ADP + Phosphate + L-Glutamine + H+ in the cytosol. L-Glutamate:ammonia ligase (ADP-forming) (EC 6.3.1.2), encoded by TSC_RS02505. KEGG R00253.
- H2O + L-Glutamine => NH3 + L-Glutamate in the cytosol. L-Glutamine amidohydrolase (EC 3.5.1.2, 3.5.1.38, 6.3.5.4), encoded by TSC_RS00960. KEGG R00256.
- H2O + NADP + L-Glutamate <=> NADPH + NH3 + 2-Oxoglutarate + H+ in the cytosol. L-Glutamate:NADP+ oxidoreductase (deaminating) (EC 1.4.1.3, 1.4.1.4), encoded by TSC_RS10830 and TSC_RS10825. KEGG R00248.
- NADP + 2 L-Glutamate <=> NADPH + 2-Oxoglutarate + L-Glutamine + H+ in the cytosol. L-Glutamate:NADP+ oxidoreductase (transaminating) (EC 1.4.1.13), encoded by TSC_RS10045. KEGG R00114.
- L-Alanine + Glyoxalate <=> Pyruvate + Glycine in the cytosol. L-Alanine:glyoxylate aminotransferase (EC 2.6.1.44), encoded by TSC_RS01625. KEGG R00369.
- H2O + NAD + L-Alanine <=> NADH + NH3 + Pyruvate + H+ in the cytosol. L-Alanine:NAD+ oxidoreductase (deaminating) (EC 1.4.1.1), encoded by TSC_RS11340 and TSC_RS11080. KEGG R00396.
- ATP + L-Aspartate + Citrulline <=> PPi + AMP + 2 H+ + L-Argininosuccinate in the cytosol. L-Citrulline:L-aspartate ligase (AMP-forming) (EC 6.3.4.5), encoded by TSC_RS01345. KEGG R01954.
- L-Argininosuccinate <=> L-Arginine + Fumarate in the cytosol. 2-(Nomega-L-arginino)succinate arginine-lyase (fumarate-forming) (EC 4.3.2.1), encoded by TSC_RS04705 and TSC_RS01350. KEGG R01086.
- ATP + NH3 + L-Aspartate => PPi + AMP + 2 H+ + L-Asparagine in the cytosol. L-Aspartate:ammonia ligase (AMP-forming) (EC 6.3.1.1, 6.3.5.4), no gene assigned. KEGG R00483.